One subsystem of 1006543.3 (emmamglass/PATHGENN), a genome-scale metabolic model of Staphylococcus aureus subsp. aureus T0131: 4 reactions and 5 genes.
The model file names no subsystems; reactions are grouped by the subsystem or pathway that their identifiers have in BiGG, VMH, KEGG or MetaCyc, so a group may be only a fragment of its pathway.
The model names genes by KEGG entries, such as abs:AZOBR_p1130155. These are probably homologs, not this organism's own genes.

1. 4-Glutathionyl Cyclophosphamide Hydrolase, EC 2.5.1.18
   Aldophosphamide + GSH <=> 4-Glutathionyl cyclophosphamide + H2O  (cytosol)
   Genes: abs:AZOBR_p1130155 or sas:SAS0873

2. 2-phenyl-1,3-propanediol monocarbamate:NAD+ oxidoreductase, EC 1.1.1.1
   2-Phenyl-1,3-propanediol monocarbamate + NAD <=> 3-Carbamoyl-2-phenylpropionaldehyde + NADH + H+  (cytosol)
   Genes: reh:H16_B1699 or sah:SaurJH1_0643 or ene:ENT_01630

3. 4-hydroxy-5-phenyltetrahydro-1,3-oxazin-2-one:NAD+ oxidoreductase, EC 1.1.1.1
   4-Hydroxy-5-phenyltetrahydro-1,3-oxazin-2-one + NAD => 5-Phenyl-1,3-oxazinane-2,4-dione + NADH + H+  (cytosol)
   Genes: reh:H16_B1699 or sah:SaurJH1_0643 or ene:ENT_01630

4. alcophosphamide:NAD+ oxidoreductase, EC 1.1.1.1
   NADH + H+ + Aldophosphamide <=> Alcophosphamide + NAD  (cytosol)
   Genes: reh:H16_B1699 or sah:SaurJH1_0643 or ene:ENT_01630

Genes: abs:AZOBR_p1130155, sas:SAS0873, reh:H16_B1699, sah:SaurJH1_0643, ene:ENT_01630

Subsystem: Drug metabolism - cytochrome P450